Reactions with no subsystem in an organism or community that the file does not name (part 118 of 167)
Subsystem of consensus_com (YunliEricHsieh/IMIC), a genome-scale metabolic model of an organism or community that the file does not name. It holds 47517 reactions and 12005 genes.

- H2O + MNXM1105937 => 2 MNXM1 + MNXM728294 + MNXM1105928 in the cytosol_13. MNXR192649_c13, encoded by HLV40_RS00320 or HLV40_RS09575.
- 2 MNXM1 + MNXM738702 + MNXM1105928 => MNXM5 + MNXM1107623 in the cytosol_13. MNXR192655_c13, encoded by HLV40_RS04880.
- MNXM735438 + MNXM730561 + MNXM1107623 => MNXM1 + H2O + MNXM1105927 + MNXM726339 + MNXM1017 in the cytosol_13. MNXR192332_c13, no gene assigned.
- MNXM1 + MNXM10 + MNXM1017 => MNXM8 + MNXM3230 in the cytosol_13. MNXR95728_c13_r, encoded by HLV40_RS14195.
- MNXM8 + MNXM733232 => MNXM1 + MNXM10 + MNXM20 in the cytosol_13. MNXR152921_c13, encoded by HLV40_RS04800.
- MNXM1 + MNXM10 + MNXM1370 => MNXM8 + H2O + MNXM736332 in the cytosol_13. MNXR108139_c13, encoded by HLV40_RS05760.
- MNXM8 + MNXM727276 + MNXM20 => MNXM10 + MNXM1104774 + MNXM13 in the cytosol_13. MNXR190634_c13, encoded by HLV40_RS10540 or HLV40_RS11150 or (HLV40_RS10540 and HLV40_RS11150) or (HLV40_RS11145 and HLV40_RS11150 and HLV40_RS11155).
- 2 MNXM1 + 2 MNXM10 + MNXM735438 + MNXM1182 => 2 MNXM8 + H2O + MNXM732203 in the cytosol_13. MNXR108578_c13, encoded by HLV40_RS04570.
- MNXM8 + MNXM729800 => MNXM1 + MNXM10 + MNXM736417 in the cytosol_13. MNXR95708_c13, encoded by HLV40_RS02675 or HLV40_RS04575.
- MNXM1 + MNXM10 + MNXM1137652 => MNXM8 + H2O + MNXM480 in the cytosol_13. MNXR134417_c13, encoded by HLV40_RS08605.
- H2O + MNXM1104774 + MNXM480 => MNXM727276 + MNXM1563 in the cytosol_13. MNXR188900_c13, encoded by HLV40_RS05625.
- MNXM741173 + MNXM1563 => MNXM20 + MNXM729177 in the cytosol_13. MNXR104301_c13_r, encoded by HLV40_RS05635 or HLV40_RS11530 or HLV40_RS12555.
- MNXM20 + MNXM817 => MNXM741173 + MNXM1062 in the cytosol_13. MNXR95388_c13, encoded by HLV40_RS11530 or HLV40_RS12555.
- H2O + MNXM1062 => MNXM26 + MNXM1093051 in the cytosol_13. MNXR101860_c13, encoded by HLV40_RS10805.
- MNXM8 + H2O + MNXM1093051 => 2 MNXM1 + MNXM10 + MNXM741173 in the cytosol_13. MNXR103352_c13, encoded by HLV40_RS11335.
- 2 MNXM1 + MNXM10 + MNXM114185 => MNXM8 + MNXM722 in the cytosol_13. MNXR109547_c13, encoded by HLV40_RS10810.
- MNXM8 + MNXM732880 => MNXM1 + MNXM10 + MNXM310 in the cytosol_13. MNXR152943_c13, encoded by HLV40_RS02425 or HLV40_RS04575.
- MNXM1 + MNXM10 + MNXM1105939 => MNXM8 + MNXM1104364 in the cytosol_13. MNXR100555_c13, encoded by HLV39_RS11610 and HLV39_RS10095 and HLV39_RS04235 and HLV39_RS09980.
- MNXM1 + MNXM1104364 => H2O + MNXM1108440 in the cytosol_13. MNXR152451_c13_r, encoded by HLV40_RS15605.
- H2O + MNXM1108440 => MNXM1 + MNXM1104364 in the cytosol_13. MNXR152451_c13, encoded by HLV40_RS15605.
- 2 MNXM1 + H2O + MNXM1105936 + MNXM1094430 => MNXM729302 + MNXM1105762 + MNXM732866 in the cytosol_13. MNXR155462_c13, encoded by HLV40_RS15040.
- MNXM1105762 + MNXM232 => MNXM1 + MNXM191 + MNXM1105937 in the cytosol_13. MNXR146494_c13, encoded by HLV39_RS04205 or HLV39_RS04200.
- MNXM1 + MNXM1106160 + MNXM1105937 => MNXM1105762 + MNXM1104633 in the cytosol_13. MNXR192393_c13, encoded by HLV40_RS13125 or HLV40_RS14525.
- MNXM1105762 + MNXM1104633 => MNXM1106160 + MNXM1105936 in the cytosol_13. MNXR192392_c13_r, encoded by HLV40_RS03505 or HLV40_RS14525.
- MNXM1105936 + MNXM90 => MNXM1105762 + MNXM457 in the cytosol_13. MNXR153198_c13, encoded by HLV40_RS06205.
- MNXM1105762 + MNXM1104649 => MNXM1 + MNXM1105985 + MNXM1105937 in the cytosol_13. MNXR152813_c13, encoded by HLV39_RS14045.
- MNXM1 + MNXM736685 + MNXM1105937 => MNXM1105762 + MNXM1107851 in the cytosol_13. MNXR192041_c13, encoded by HLV40_RS05075 or HLV40_RS12430 and HLV40_RS06040.
- MNXM1105762 + MNXM1104781 => MNXM1 + MNXM1104531 + MNXM1105937 in the cytosol_13. MNXR152832_c13, encoded by HLV39_RS14045.
- MNXM735438 + 2 MNXM1104531 => 2 H2O + 2 MNXM1104781 in the cytosol_13. MNXR190547_c13, no gene assigned.
- H2O + MNXM1104781 => MNXM1105906 in the cytosol_13. MNXR189351_c13, encoded by HLV40_RS01195 or HLV40_RS04615.
- H2O + MNXM1105906 => MNXM1 + MNXM727276 + MNXM1105921 in the cytosol_13. MNXR190062_c13, encoded by HLV40_RS01195.
- MNXM8 + MNXM1105921 => MNXM1 + MNXM10 + MNXM1105058 in the cytosol_13. MNXR100553_c13, no gene assigned.
- MNXM1 + MNXM10 + MNXM5666 => MNXM8 + H2O + MNXM3152 in the cytosol_13. MNXR110813_c13, encoded by HLV40_RS02675.
- MNXM8 + H2O + MNXM473 => 2 MNXM1 + MNXM10 + MNXM737265 in the cytosol_13. MNXR152946_c13, encoded by HLV40_RS05375 or HLV40_RS09930.
- MNXM1 + MNXM10 + MNXM1102150 => MNXM8 + MNXM1104393 in the cytosol_13. MNXR145716_c13, encoded by HLV40_RS04365.
- MNXM123 + MNXM1104393 => MNXM1103936 + MNXM738804 in the cytosol_13. MNXR145582_c13, encoded by HLV40_RS06790.
- MNXM3 + MNXM741173 + MNXM1103936 => MNXM1 + MNXM40333 + MNXM9 + MNXM1103840 in the cytosol_13. MNXR144502_c13, encoded by HLV40_RS11405.
- 2 MNXM1 + H2O + MNXM1105936 + MNXM1093272 => MNXM729302 + MNXM1105762 + MNXM404 in the cytosol_13. MNXR155464_c13, encoded by HLV40_RS15040.
- MNXM1105762 + MNXM1093195 => 2 MNXM1 + MNXM1105936 + MNXM1093205 in the cytosol_13. MNXR154230_c13_r, encoded by HLV40_RS03505.
- H2O + MNXM1105936 + MNXM1105731 => MNXM729302 + MNXM23 + MNXM1105762 in the cytosol_13. MNXR153298_c13, encoded by HLV40_RS15040.
- 2 MNXM1 + MNXM1105762 + MNXM1093436 => MNXM1105936 + MNXM1093438 in the cytosol_13. MNXR154231_c13_r, encoded by HLV40_RS03505.
- H2O + MNXM1093438 => MNXM1 + MNXM727276 + MNXM12480 in the cytosol_13. MNXR157246_c13, encoded by HLV40_RS01870.
- MNXM3 + MNXM727276 + MNXM12480 => MNXM11 + MNXM728294 + MNXM1093438 in the cytosol_13. MNXR157258_c13, encoded by HLV40_RS03290.
- MNXM1 + MNXM11 + MNXM92324 => MNXM1103553 + MNXM92760 in the cytosol_13. MNXR108458_c13_r, encoded by HLV40_RS09455.
- H2O + MNXM1103553 => MNXM1 + MNXM39 + MNXM397 in the cytosol_13. MNXR189646_c13, encoded by HLV40_RS00220 or HLV40_RS04960.
- MNXM1 + MNXM529 => MNXM13 + MNXM1106164 in the cytosol_13. MNXR190874_c13, encoded by HLV40_RS08710.
- MNXM738702 + MNXM735438 + MNXM1106164 => H2O + MNXM5 + MNXM2258 in the cytosol_13. MNXR106536_c13, encoded by HLV40_RS03025.
- H2O + MNXM5 + MNXM770 => 2 MNXM1 + MNXM738702 + MNXM20 in the cytosol_13. MNXR106443_c13, encoded by HLV40_RS16530.
- MNXM1 + MNXM90509 + MNXM1103718 => MNXM11 + MNXM4507 in the cytosol_13. MNXR190876_c13, encoded by HLV40_RS05675.
- MNXM1 + MNXM11 + MNXM728294 + MNXM730168 => MNXM3 + MNXM1108206 + MNXM90752 in the cytosol_13. MNXR153042_c13_r, encoded by HLV40_RS06565.
- MNXM3 + MNXM1108206 => MNXM40333 + MNXM1177 in the cytosol_13. MNXR96085_c13, encoded by HLV40_RS05960.
- MNXM1 + MNXM738702 + MNXM1177 => MNXM9 + MNXM5 + MNXM361 in the cytosol_13. MNXR96039_c13, encoded by HLV39_RS03060.
- MNXM23 + MNXM361 => MNXM1 + 2 H2O + MNXM807 in the cytosol_13. MNXR125801_c13, encoded by HLV40_RS08395 or HLV40_RS12515 or HLV40_RS13775.
- MNXM1 + MNXM1103718 + MNXM737414 => MNXM11 + MNXM736328 in the cytosol_13. MNXR153302_c13, encoded by HLV40_RS05675.
- MNXM1 + MNXM11 + MNXM728294 + MNXM741246 => MNXM3 + MNXM1106164 + MNXM90881 in the cytosol_13. MNXR145486_c13_r, encoded by HLV40_RS09500.
- MNXM735438 + MNXM1106164 => H2O + MNXM13 + MNXM2090 in the cytosol_13. MNXR101258_c13, no gene assigned.
- H2O + MNXM2090 => MNXM729302 + MNXM792 in the cytosol_13. MNXR152993_c13, encoded by HLV40_RS12370.
- MNXM3 + MNXM729302 + MNXM88512 => MNXM1 + MNXM40333 + MNXM9 + MNXM88510 in the cytosol_13. MNXR100252_c13, encoded by HLV40_RS04730.
- MNXM1 + MNXM90512 + MNXM1103718 => MNXM11 + MNXM736325 in the cytosol_13. MNXR153304_c13, encoded by HLV40_RS05675.
- MNXM1 + MNXM11 + MNXM728294 + MNXM18743 => MNXM3 + MNXM727276 + MNXM8601 in the cytosol_13. MNXR136150_c13_r, encoded by HLV40_RS03290.
- MNXM3 + MNXM1107708 + MNXM3455 => MNXM11 + MNXM728294 + MNXM731815 in the cytosol_13. MNXR94777_c13, no gene assigned.
- MNXM1 + MNXM11 + MNXM728294 + MNXM16086 => MNXM3 + MNXM727276 + MNXM8600 in the cytosol_13. MNXR136151_c13_r, encoded by HLV40_RS03290.
- MNXM3 + MNXM1108175 => MNXM1 + MNXM40333 + MNXM1103987 in the cytosol_13. MNXR154158_c13, no gene assigned.
- MNXM1 + MNXM1103718 + MNXM731668 => MNXM11 + MNXM1104403 in the cytosol_13. MNXR190200_c13, encoded by HLV40_RS05675.
- MNXM66 + MNXM1104403 => MNXM1 + MNXM1103302 + MNXM734044 in the cytosol_13. MNXR145988_c13, encoded by HLV40_RS00840.
- MNXM3 + MNXM1103302 => MNXM40333 + MNXM1102191 in the cytosol_13. MNXR190870_c13, encoded by HLV40_RS00690.
- MNXM741334 + MNXM1102191 => H2O + MNXM411 + MNXM729079 in the cytosol_13. MNXR146329_c13, encoded by HLV40_RS04445 or HLV40_RS06135 and HLV40_RS04450 or HLV40_RS06140.
- MNXM1102191 + MNXM411 => MNXM1103718 + MNXM266 in the cytosol_13. MNXR97054_c13_r, encoded by HLV40_RS02010.
- MNXM1 + MNXM90510 + MNXM1103718 => MNXM11 + MNXM736316 in the cytosol_13. MNXR153308_c13, encoded by HLV40_RS05675.
- MNXM1 + MNXM11 + MNXM728294 + MNXM18744 => MNXM3 + MNXM727276 + MNXM8602 in the cytosol_13. MNXR136152_c13_r, encoded by HLV40_RS03290.
- MNXM3 + MNXM740692 + MNXM1107900 => MNXM89949 + MNXM11 + MNXM728294 in the cytosol_13. MNXR95143_c13, encoded by HLV40_RS03990.
- MNXM11 + MNXM3196 => MNXM1104453 + MNXM1156 in the cytosol_13. MNXR190476_c13_r, no gene assigned.
- MNXM1104453 + MNXM733114 => MNXM11 + MNXM1101285 in the cytosol_13. MNXR145113_c13, encoded by HLV40_RS01190 or HLV40_RS01035.
- MNXM1 + MNXM286 + MNXM1101285 => MNXM1103285 + MNXM735047 in the cytosol_13. MNXR188121_c13, encoded by HLV39_RS15415.
- MNXM1 + MNXM73 + MNXM1103285 => MNXM23 + MNXM1103553 in the cytosol_13. MNXR188179_c13, encoded by HLV40_RS03775.
- 3 H2O + MNXM1103553 => 2 MNXM1 + MNXM11 + MNXM39 + MNXM1103734 in the cytosol_13. MNXR188167_c13, encoded by HLV40_RS05170 or HLV40_RS10960 or HLV40_RS13635.
- MNXM1 + H2O + MNXM1103734 => MNXM729302 + MNXM1532 in the cytosol_13. MNXR189560_c13, encoded by HLV40_RS10965 or HLV40_RS13630.
- MNXM3 + MNXM729302 + MNXM739669 => MNXM1 + MNXM40333 + MNXM9 + MNXM88508 in the cytosol_13. MNXR152179_c13, encoded by HLV40_RS04730.
- MNXM1 + MNXM1103718 + MNXM737489 => MNXM11 + MNXM736453 in the cytosol_13. MNXR153310_c13, encoded by HLV40_RS05675.
- MNXM11 + MNXM5574 => MNXM1104453 + MNXM740930 in the cytosol_13. MNXR146535_c13_r, no gene assigned.
- MNXM732487 + MNXM1104453 => MNXM11 + MNXM1101868 in the cytosol_13. MNXR145269_c13, encoded by HLV40_RS01190 or HLV40_RS01035.
- MNXM8 + H2O + MNXM1101868 => MNXM1 + MNXM10 + MNXM1104385 in the cytosol_13. MNXR188253_c13, encoded by HLV40_RS02640 or HLV40_RS06455.
- MNXM1 + MNXM10 + MNXM1168 => MNXM8 + H2O + MNXM606 in the cytosol_13. MNXR101448_c13, encoded by HLV40_RS12310.
- MNXM1 + MNXM738702 + MNXM606 => H2O + MNXM5 + MNXM83 in the cytosol_13. MNXR100810_c13, encoded by HLV40_RS00695 or HLV40_RS11725.
- MNXM5 + MNXM772 => MNXM1 + MNXM738702 + MNXM386 in the cytosol_13. MNXR97815_c13, no gene assigned.
- MNXM1 + MNXM1103718 + MNXM90511 => MNXM11 + MNXM736319 in the cytosol_13. MNXR153312_c13, encoded by HLV40_RS05675.
- MNXM40333 + MNXM11 => MNXM728294 + MNXM332 in the cytosol_13. MNXR95451_c13_r, encoded by HLV39_RS13795.
- 47 MNXM3 + MNXM332 => 47 MNXM40333 + MNXM1094021 in the cytosol_13. MNXR162300_c13, encoded by HLV40_RS05780.
- 47 MNXM40333 + MNXM1094021 => 47 MNXM3 + MNXM332 in the cytosol_13. MNXR162300_c13_r, encoded by HLV40_RS05780.
- MNXM728294 + MNXM332 => MNXM40333 + MNXM11 in the cytosol_13. MNXR95451_c13, encoded by HLV39_RS13795.
- MNXM40333 + MNXM1093420 => MNXM1 + MNXM9 + MNXM738702 + MNXM728294 in the cytosol_13. MNXR159751_c13, encoded by HLV40_RS11445.
- MNXM1 + H2O + MNXM286 => MNXM729302 + MNXM728062 in the cytosol_13. MNXR153314_c13, spontaneous (no gene).
- H2O + MNXM728062 => MNXM1 + MNXM11 + MNXM1922 in the cytosol_13. MNXR145805_c13, encoded by HLV40_RS07875.
- H2O + MNXM1922 => MNXM9 + MNXM935 in the cytosol_13. MNXR102031_c13, encoded by HLV40_RS13170 or HLV40_RS13035.
- MNXM9 + MNXM935 => MNXM732487 + MNXM1108138 in the cytosol_13. MNXR146182_c13, encoded by HLV40_RS01820.
- MNXM1108138 + MNXM1993 => MNXM9 + MNXM6122 in the cytosol_13. MNXR150189_c13, encoded by HLV40_RS01830.
- MNXM9 + MNXM6122 => MNXM1108138 + MNXM1993 in the cytosol_13. MNXR150189_c13_r, encoded by HLV40_RS01830.
- MNXM1108138 + MNXM733114 => MNXM9 + MNXM647 in the cytosol_13. MNXR146176_c13_r, encoded by HLV40_RS01820.
- MNXM9 + MNXM647 => MNXM1108138 + MNXM733114 in the cytosol_13. MNXR146176_c13, encoded by HLV40_RS01820.
- MNXM732487 + MNXM1108138 => MNXM9 + MNXM935 in the cytosol_13. MNXR146182_c13_r, encoded by HLV40_RS01820.
- MNXM9 + MNXM726888 => MNXM1106065 + MNXM1137670 in the cytosol_13. MNXR151169_c13, no gene assigned.
- H2O + MNXM1106065 => MNXM9 + MNXM1137670 in the cytosol_13. MNXR192432_c13, encoded by HLV40_RS04320.
- MNXM3 + MNXM1137670 => MNXM1 + MNXM40333 + MNXM1105858 in the cytosol_13. MNXR191953_c13, encoded by HLV40_RS02435 or HLV40_RS14085.
- MNXM1105858 => MNXM1105856 in the cytosol_13. MNXR191107_c13, encoded by HLV40_RS02420 or HLV40_RS12735.
- MNXM5 + MNXM1105856 => MNXM1 + MNXM738702 + MNXM1104491 in the cytosol_13. MNXR191105_c13, encoded by HLV40_RS10200.
- H2O + MNXM1104491 => MNXM1 + MNXM734080 in the cytosol_13. MNXR188641_c13, encoded by HLV40_RS10205.
- MNXM1 + H2O + MNXM1103718 => MNXM729302 + MNXM1101474 in the cytosol_13. MNXR190283_c13, encoded by HLV40_RS00945.
- MNXM1 + MNXM1106065 + MNXM1101474 => MNXM11 + MNXM1104702 in the cytosol_13. MNXR152165_c13, encoded by HLV40_RS06640.
- MNXM1105858 + MNXM1104702 => MNXM1 + MNXM1102128 + MNXM448 in the cytosol_13. MNXR172016_c13, encoded by HLV40_RS13110.
- MNXM3 + MNXM1102128 => MNXM40333 + MNXM1101474 in the cytosol_13. MNXR188501_c13, encoded by HLV40_RS02010 or HLV40_RS12330.
- H2O + MNXM1101474 => MNXM1 + MNXM11 + MNXM1104823 in the cytosol_13. MNXR188547_c13, encoded by HLV40_RS00320 or HLV40_RS03960 or HLV40_RS04175.
- MNXM3 + MNXM1104823 => MNXM40333 + MNXM1102128 in the cytosol_13. MNXR188974_c13, encoded by HLV40_RS00690 or HLV40_RS05660.
- MNXM1 + MNXM73 + MNXM1102128 => MNXM23 + MNXM1101474 in the cytosol_13. MNXR188728_c13, encoded by HLV40_RS03775.
- MNXM741334 + MNXM1101474 => H2O + MNXM729076 + MNXM452 in the cytosol_13. MNXR146350_c13, encoded by HLV40_RS04455 or HLV40_RS10450.
- H2O + MNXM452 => MNXM1 + MNXM9 + MNXM572 in the cytosol_13. MNXR102047_c13, no gene assigned.
- MNXM1 + H2O + MNXM704 => MNXM729302 + MNXM492 in the cytosol_13. MNXR97207_c13, encoded by HLV40_RS01815.
- MNXM3 + MNXM729302 + MNXM728115 => MNXM1 + MNXM40333 + MNXM9 + MNXM733858 in the cytosol_13. MNXR145054_c13, encoded by HLV39_RS14580.
- MNXM1 + MNXM738702 + MNXM807 => MNXM5 + MNXM480 in the cytosol_13. MNXR134418_c13, encoded by HLV40_RS08605.
- H2O + MNXM5 + MNXM1378 => 2 MNXM1 + MNXM738702 + MNXM1406 in the cytosol_13. MNXR100113_c13, encoded by HLV40_RS11035.
- H2O + MNXM1406 => MNXM192 + MNXM741173 in the cytosol_13. MNXR100114_c13, encoded by HLV40_RS10900 or HLV40_RS11010.
- MNXM192 + MNXM1107769 => H2O + MNXM56612 in the cytosol_13. MNXR95133_c13_r, encoded by HLV40_RS09705.
- H2O + MNXM56612 => MNXM192 + MNXM1107769 in the cytosol_13. MNXR95133_c13, encoded by HLV40_RS09705.
- MNXM3 + MNXM1107769 + MNXM90878 => MNXM1 + MNXM11 + MNXM728294 + MNXM741222 in the cytosol_13. MNXR145213_c13, encoded by HLV40_RS12305.
- MNXM1 + MNXM738702 + MNXM281 => MNXM5 + MNXM1103936 in the cytosol_13. MNXR190914_c13, encoded by HLV40_RS05765 or HLV40_RS09895 or HLV40_RS13700.
- MNXM3 + MNXM1103936 + MNXM39 => MNXM40333 + MNXM9 + MNXM1102376 in the cytosol_13. MNXR191099_c13, no gene assigned.
- MNXM3 + MNXM741173 + MNXM1102376 => MNXM1 + MNXM40333 + MNXM9 + MNXM33047 in the cytosol_13. MNXR139056_c13, encoded by HLV40_RS11405.
- MNXM1 + MNXM738702 + MNXM148224 => MNXM5 + MNXM1102194 in the cytosol_13. MNXR97405_c13, encoded by HLV40_RS05765.
- MNXM735438 + MNXM1102194 + MNXM741664 => H2O + MNXM148224 + MNXM76 in the cytosol_13. MNXR160669_c13, encoded by HLV40_RS15025.
- MNXM3 + MNXM738068 + MNXM622 + MNXM76 => MNXM1 + H2O + MNXM11 + MNXM728294 + MNXM1105732 + MNXM13 + MNXM107505 + MNXM960 in the cytosol_13. MNXR104858_c13, encoded by HLV40_RS00920 or HLV40_RS12340 or HLV40_RS16420 or (HLV40_RS00920 and HLV40_RS12340) or (HLV40_RS00920 and HLV40_RS03645 and HLV40_RS12340) or (HLV40_RS00920 and HLV40_RS08880 and HLV40_RS08875) or (HLV40_RS00920 and HLV40_RS08880 and HLV40_RS08875 and HLV40_RS12340).
- MNXM1105732 + MNXM161 => MNXM23 + MNXM366 in the cytosol_13. MNXR95699_c13, encoded by HLV40_RS13260.
- MNXM3 + MNXM23 + MNXM60 => MNXM1 + MNXM40333 + MNXM9 + MNXM46 in the cytosol_13. MNXR102391_c13, encoded by HLV40_RS03760 and HLV40_RS03765.
- MNXM1 + MNXM726805 => H2O + MNXM1091615 in the cytosol_13. MNXR110946_c13, no gene assigned.
- H2O + MNXM1091615 => MNXM1 + MNXM727276 + MNXM552 in the cytosol_13. MNXR159798_c13, encoded by HLV40_RS06590.
- MNXM1 + MNXM738702 + MNXM936 => MNXM5 + MNXM114283 in the cytosol_13. MNXR97489_c13, encoded by HLV40_RS15050.
- MNXM5 + MNXM734080 => MNXM738702 + MNXM13 + MNXM145 in the cytosol_13. MNXR100389_c13, encoded by HLV40_RS06130.
- MNXM145 => MNXM186 in the cytosol_13. MNXR104083_c13, encoded by HLV40_RS14790.
- MNXM1104056 + MNXM186 => MNXM739945 + MNXM733314 in the cytosol_13. MNXR104868_c13, encoded by HLV40_RS04430.
- MNXM3 + MNXM733314 => MNXM1 + MNXM40333 + MNXM507505 in the cytosol_13. MNXR145949_c13, encoded by HLV40_RS03655.
- MNXM1 + MNXM738702 + MNXM936 => MNXM5 + MNXM582 in the cytosol_13. MNXR109861_c13, encoded by HLV40_RS15050.
- MNXM5 + MNXM737787 => MNXM1 + MNXM738702 + MNXM2124 in the cytosol_13. MNXR101242_c13, encoded by HLV40_RS13885.
- MNXM1 + MNXM738702 + MNXM959 => MNXM5 + MNXM593 in the cytosol_13. MNXR97779_c13, encoded by HLV40_RS00770 or HLV40_RS11610.
- MNXM3 + MNXM144 + MNXM593 => MNXM1 + MNXM11 + MNXM728294 + MNXM734864 in the cytosol_13. MNXR102345_c13, encoded by HLV40_RS08495.
- MNXM1 + MNXM738702 + MNXM622 => MNXM5 + MNXM730435 in the cytosol_13. MNXR153413_c13, encoded by HLV40_RS05680.
- MNXM5 + MNXM1107192 => MNXM738702 + MNXM23 + MNXM13 in the cytosol_13. MNXR101443_c13, encoded by HLV40_RS05855 or HLV40_RS09670.
- MNXM8 + MNXM23 + MNXM727276 => MNXM10 + MNXM1104266 + MNXM13 in the cytosol_13. MNXR188625_c13, encoded by HLV40_RS02000 or HLV40_RS02005 or HLV40_RS10540 or (HLV40_RS02000 and HLV40_RS02005) or (HLV40_RS02000 and HLV40_RS11155) or (HLV40_RS02000 and HLV40_RS02005 and HLV40_RS10540).
- MNXM1 + MNXM10 + MNXM728706 => MNXM8 + MNXM728734 in the cytosol_13. MNXR148726_c13, encoded by HLV40_RS03290 or HLV40_RS12480.
- MNXM1 + MNXM728734 + MNXM731940 => MNXM13 + MNXM728607 + MNXM740696 in the cytosol_13. MNXR149053_c13, encoded by HLV40_RS03290 or HLV40_RS03995 or HLV40_RS09940 or HLV40_RS09825 or HLV40_RS10090 or HLV40_RS11840 or HLV40_RS16605.
- MNXM1 + MNXM738702 + MNXM728607 => MNXM5 + MNXM733050 in the cytosol_13. MNXR152676_c13_r, encoded by HLV40_RS03290 or HLV40_RS03985.
- MNXM5 + MNXM739346 => MNXM1 + MNXM738702 + MNXM740871 in the cytosol_13. MNXR145913_c13, encoded by HLV40_RS00110.
- 3 MNXM1 + 2 MNXM738702 + MNXM402 + MNXM1106093 => H2O + 2 MNXM5 + MNXM314 + MNXM727276 + MNXM13 in the cytosol_13. MNXR191053_c13, encoded by HLV40_RS09825.
- MNXM3 + MNXM314 + MNXM727276 => MNXM11 + MNXM728294 + MNXM1104283 in the cytosol_13. MNXR191004_c13, encoded by HLV40_RS03290.
- H2O + MNXM1104283 => MNXM1 + MNXM314 + MNXM727276 in the cytosol_13. MNXR190984_c13, encoded by HLV40_RS01870 or HLV40_RS09800.
- 3 MNXM1 + 2 MNXM738702 + MNXM314 + MNXM1106093 => H2O + 2 MNXM5 + MNXM108 + MNXM727276 + MNXM13 in the cytosol_13. MNXR191057_c13, encoded by HLV40_RS09825.
- MNXM3 + MNXM108 + MNXM727276 => MNXM11 + MNXM728294 + MNXM1106160 in the cytosol_13. MNXR191008_c13, encoded by HLV40_RS03290.
- H2O + MNXM1106160 => MNXM1 + MNXM108 + MNXM727276 in the cytosol_13. MNXR190986_c13, encoded by HLV40_RS01870 or HLV40_RS09800.
- 3 MNXM1 + 2 MNXM738702 + MNXM108 + MNXM1106093 => H2O + 2 MNXM5 + MNXM236 + MNXM727276 + MNXM13 in the cytosol_13. MNXR191061_c13, encoded by HLV40_RS09825.
- MNXM3 + MNXM236 + MNXM727276 => MNXM11 + MNXM728294 + MNXM1104352 in the cytosol_13. MNXR190231_c13, encoded by HLV40_RS03290.
- MNXM1 + MNXM735438 + MNXM1104352 => MNXM732620 + MNXM1104783 in the cytosol_13. MNXR152841_c13, no gene assigned.
- H2O + MNXM1104783 => MNXM1103315 in the cytosol_13. MNXR190956_c13_r, encoded by HLV40_RS15605.
- MNXM1103315 => H2O + MNXM1104783 in the cytosol_13. MNXR190956_c13, encoded by HLV40_RS15605.
- MNXM8 + MNXM1103315 => MNXM1 + MNXM10 + MNXM1104572 in the cytosol_13. MNXR188212_c13, encoded by HLV40_RS15605.
- MNXM1 + MNXM10 + MNXM728724 => MNXM8 + MNXM728548 in the cytosol_13. MNXR149084_c13, encoded by HLV40_RS03290 or HLV40_RS12480.
- MNXM1 + MNXM728548 + MNXM731940 => MNXM13 + MNXM728603 + MNXM740696 in the cytosol_13. MNXR149091_c13, encoded by HLV40_RS03290 or HLV40_RS03995 or HLV40_RS09940 or HLV40_RS09825 or HLV40_RS10090 or HLV40_RS11840 or HLV40_RS16605.
- MNXM1 + MNXM738702 + MNXM728603 => MNXM5 + MNXM733097 in the cytosol_13. MNXR152666_c13_r, encoded by HLV40_RS03290 or HLV40_RS03985.
- 2 H2O + MNXM5 + MNXM848 => MNXM1 + MNXM738702 + MNXM733010 in the cytosol_13. MNXR105368_c13, encoded by HLV40_RS11335.
- 4 MNXM1 + 3 MNXM738702 + MNXM314 + MNXM735438 + MNXM1106093 => 3 H2O + 3 MNXM5 + MNXM727276 + MNXM13 + MNXM1107900 in the cytosol_13. MNXR99400_c13, encoded by HLV40_RS09825.
- MNXM3 + MNXM727276 + MNXM1107900 => MNXM11 + MNXM728294 + MNXM1106135 in the cytosol_13. MNXR191012_c13, encoded by HLV40_RS03290.
- MNXM1106135 => MNXM1104633 in the cytosol_13. MNXR190846_c13, encoded by HLV40_RS15605.
- MNXM1104633 => MNXM1106135 in the cytosol_13. MNXR190846_c13_r, encoded by HLV40_RS15605.
- H2O + MNXM1106135 => MNXM1 + MNXM727276 + MNXM1107900 in the cytosol_13. MNXR151192_c13, encoded by HLV40_RS01870 or HLV40_RS09800.
- 4 MNXM1 + 3 MNXM738702 + MNXM108 + MNXM735438 + MNXM1106093 => 3 H2O + 3 MNXM5 + MNXM1107708 + MNXM727276 + MNXM13 in the cytosol_13. MNXR99406_c13, encoded by HLV40_RS09825.
- MNXM3 + MNXM1107708 + MNXM727276 => MNXM11 + MNXM728294 + MNXM1105956 in the cytosol_13. MNXR151340_c13, encoded by HLV40_RS03290.
- H2O + MNXM1105956 => MNXM1 + MNXM1107708 + MNXM727276 in the cytosol_13. MNXR180668_c13, encoded by HLV40_RS01870.
- 2 MNXM1 + MNXM738702 + MNXM726234 + MNXM731937 => H2O + MNXM5 + MNXM740692 + MNXM13 + MNXM162426 in the cytosol_13. MNXR99417_c13, encoded by HLV40_RS09220 or HLV40_RS09340.
- MNXM162426 + MNXM91053 => MNXM740692 + MNXM90512 in the cytosol_13. MNXR95560_c13, encoded by HLV40_RS10160 or HLV40_RS11845.
- MNXM3 + MNXM740692 + MNXM402 => MNXM11 + MNXM728294 + MNXM726234 in the cytosol_13. MNXR95146_c13, encoded by HLV40_RS03990.
- H2O + MNXM726234 => MNXM1 + MNXM740692 + MNXM402 in the cytosol_13. MNXR99087_c13, encoded by HLV40_RS06945.
- 4 MNXM1 + MNXM735438 + 4 MNXM726711 => 2 H2O + 4 MNXM726712 in the cytosol_13. MNXR99561_c13, encoded by HLV40_RS09725.
- 2 MNXM1107753 + MNXM726712 => MNXM1107801 in the cytosol_13. MNXR157435_c13, spontaneous (no gene).
- MNXM1107623 + 2 MNXM1107801 => 2 MNXM1 + 4 MNXM1107753 + MNXM1105927 + 2 MNXM726711 in the cytosol_13. MNXR157438_c13, encoded by HLV40_RS05110.
- MNXM1 + MNXM738702 + MNXM1105927 => MNXM5 + MNXM1107623 in the cytosol_13. MNXR192654_c13, encoded by HLV40_RS03380 or HLV40_RS05760.
- MNXM735438 + MNXM1107623 + MNXM73204 => MNXM1 + H2O + MNXM1105927 + MNXM726339 + MNXM730614 in the cytosol_13. MNXR153536_c13, no gene assigned.
- MNXM1 + MNXM738702 + MNXM1105927 => MNXM5 + MNXM162674 in the cytosol_13. MNXR99608_c13, encoded by HLV40_RS04880.
- MNXM735438 + MNXM282 + MNXM162674 => MNXM1 + H2O + MNXM1105927 + MNXM726339 + MNXM2212 in the cytosol_13. MNXR99492_c13, no gene assigned.
- 2 MNXM1 + 2 MNXM1107902 + 2 MNXM732007 => H2O + 2 MNXM726712 + MNXM738430 + 2 MNXM147396 in the cytosol_13. MNXR99586_c13, spontaneous (no gene).
- MNXM726711 + MNXM147396 => MNXM732007 in the cytosol_13. MNXR99587_c13, encoded by HLV40_RS10460.
- MNXM1 + MNXM10 + MNXM738430 => MNXM8 + H2O + MNXM739756 in the cytosol_13. MNXR145748_c13, encoded by HLV39_RS05990.
- MNXM8 + H2O + MNXM518 => 2 MNXM1 + MNXM10 + MNXM383 in the cytosol_13. MNXR95744_c13, encoded by HLV40_RS09930.
- MNXM1 + MNXM10 + MNXM728708 => MNXM8 + MNXM726235 in the cytosol_13. MNXR148945_c13, encoded by HLV40_RS03290 or HLV40_RS12480.
- MNXM1 + MNXM726235 + MNXM731940 => MNXM13 + MNXM728615 + MNXM740696 in the cytosol_13. MNXR148953_c13, encoded by HLV40_RS03290 or HLV40_RS03995 or HLV40_RS09940 or HLV40_RS09825 or HLV40_RS10090 or HLV40_RS11840 or HLV40_RS16605.
- MNXM1 + MNXM738702 + MNXM728615 => MNXM5 + MNXM728567 in the cytosol_13. MNXR152663_c13_r, encoded by HLV40_RS03290 or HLV40_RS03985.
- H2O + MNXM5 + MNXM172 => 2 MNXM1 + MNXM738702 + MNXM25 in the cytosol_13. MNXR104541_c13, encoded by HLV40_RS00235 or HLV40_RS04555 or HLV40_RS06200 or HLV40_RS10285 or HLV40_RS11535.
- MNXM1 + MNXM738702 + MNXM617 => MNXM5 + MNXM281 in the cytosol_13. MNXR97400_c13, encoded by HLV40_RS05765 or HLV40_RS13700 and HLV40_RS11210.
- MNXM8 + MNXM281 => MNXM1 + MNXM10 + MNXM617 in the cytosol_13. MNXR97399_c13, encoded by HLV40_RS05765 or HLV40_RS13700 and HLV40_RS11210.
- MNXM1 + MNXM10 + MNXM728591 => MNXM8 + MNXM728540 in the cytosol_13. MNXR149066_c13, encoded by HLV40_RS03290 or HLV40_RS12480.
- MNXM1 + MNXM728540 + MNXM731940 => MNXM13 + MNXM728595 + MNXM740696 in the cytosol_13. MNXR149073_c13, encoded by HLV40_RS03290 or HLV40_RS03995 or HLV40_RS09940 or HLV40_RS09825 or HLV40_RS10090 or HLV40_RS11840 or HLV40_RS16605.
- MNXM1 + MNXM738702 + MNXM728595 => MNXM5 + MNXM728731 in the cytosol_13. MNXR152656_c13, encoded by HLV40_RS03290 or HLV40_RS03985.
- H2O + MNXM5 => MNXM8 + MNXM9 in the cytosol_13. MNXR101798_c13, encoded by HLV40_RS13170.
- MNXM8 + H2O + MNXM821 => 2 MNXM1 + MNXM10 + MNXM1094052 in the cytosol_13. MNXR95751_c13, encoded by HLV40_RS04580 or HLV40_RS05375.
- MNXM3 + MNXM1094052 => MNXM11 + MNXM1103578 in the cytosol_13. MNXR189111_c13, encoded by HLV40_RS02050.
- MNXM727276 + MNXM1103578 => MNXM1 + MNXM728294 + MNXM1106156 in the cytosol_13. MNXR189036_c13, encoded by HLV40_RS02050.
- MNXM1104266 + MNXM1106156 => MNXM727276 + MNXM147794 in the cytosol_13. MNXR105195_c13, encoded by HLV40_RS15610.
- MNXM727276 + MNXM147794 => MNXM1104266 + MNXM1106156 in the cytosol_13. MNXR105195_c13_r, encoded by HLV40_RS15610.
- 23 MNXM1 + 16 MNXM738702 + MNXM1104266 + 8 MNXM1106093 => 7 H2O + 16 MNXM5 + MNXM236 + 9 MNXM727276 + 8 MNXM13 in the cytosol_13. MNXR188301_c13, encoded by (HLV40_RS10095 and HLV40_RS16605) or (HLV40_RS04640 and HLV40_RS10095 and HLV40_RS16605).
- MNXM3 + MNXM34811 + MNXM236 => MNXM1 + MNXM11 + MNXM728294 + MNXM733923 in the cytosol_13. MNXR152596_c13, encoded by HLV39_RS02495.
- MNXM1 + MNXM1091982 => H2O + MNXM511 in the cytosol_13. MNXR153595_c13, encoded by HLV40_RS13260.
- MNXM738702 + MNXM511 => MNXM5 + MNXM1102150 in the cytosol_13. MNXR188456_c13_r, encoded by HLV40_RS01275.
- MNXM234 + MNXM1102150 => MNXM281 + MNXM257 in the cytosol_13. MNXR188916_c13, encoded by HLV40_RS13695.
- MNXM3 + MNXM257 => MNXM40333 + MNXM152 in the cytosol_13. MNXR97804_c13, encoded by HLV40_RS04010.
- MNXM3 + MNXM152 => MNXM40333 + MNXM394 in the cytosol_13. MNXR101937_c13, encoded by HLV40_RS02010 or HLV40_RS12330.
- H2O + MNXM394 => MNXM1 + MNXM11 + MNXM257 in the cytosol_13. MNXR97809_c13, encoded by HLV40_RS00320 or HLV40_RS03960 or HLV40_RS04175.
- MNXM1 + MNXM738702 + MNXM1280 => MNXM9 + MNXM5 + MNXM1093051 in the cytosol_13. MNXR99896_c13, encoded by HLV40_RS03690.
- MNXM1093051 => MNXM1 + H2O + MNXM1105060 in the cytosol_13. MNXR153703_c13, no gene assigned.
- MNXM1105762 + MNXM1105060 => MNXM114 + MNXM1105937 in the cytosol_13. MNXR192608_c13_r, encoded by HLV39_RS06690.
- MNXM1 + MNXM1093479 + MNXM1105937 => MNXM1105762 + MNXM1106007 in the cytosol_13. MNXR192397_c13, encoded by HLV40_RS13125 or HLV40_RS14525.
- MNXM1105762 + MNXM1093833 => 2 MNXM1 + MNXM1105936 + MNXM1093834 in the cytosol_13. MNXR154232_c13_r, encoded by HLV40_RS03505 or HLV40_RS14525.
- H2O + MNXM1105936 + MNXM1552 => MNXM729302 + MNXM1105762 + MNXM1037 in the cytosol_13. MNXR155463_c13, encoded by HLV40_RS15040.
- MNXM1105732 + MNXM1037 => MNXM23 + MNXM739527 in the cytosol_13. MNXR96038_c13_r, encoded by HLV40_RS05510.
- MNXM1 + MNXM23 + MNXM1024 => MNXM13 + MNXM730606 in the cytosol_13. MNXR145925_c13, encoded by HLV40_RS02000.
- MNXM727276 + MNXM730606 => MNXM1104266 + MNXM1277 in the cytosol_13. MNXR145929_c13, no gene assigned.
- 22 MNXM1 + 15 MNXM738702 + MNXM1104266 + 8 MNXM1106093 => 7 H2O + 15 MNXM5 + MNXM1107708 + 9 MNXM727276 + 8 MNXM13 in the cytosol_13. MNXR100915_c13, encoded by (HLV40_RS10095 and HLV40_RS16605) or (HLV40_RS04640 and HLV40_RS10095 and HLV40_RS16605).
- MNXM5 + MNXM39 => MNXM738702 + MNXM13 in the cytosol_13. MNXR106403_c13, encoded by HLV40_RS02745.
- MNXM1 + MNXM738702 + MNXM1108073 => MNXM9 + MNXM5 + MNXM739945 in the cytosol_13. MNXR144949_c13, encoded by HLV40_RS03365.
- H2O + MNXM5 + MNXM741173 => MNXM1 + MNXM738702 + MNXM729302 + MNXM20 in the cytosol_13. MNXR100086_c13, encoded by HLV40_RS05905 and HLV40_RS05910.
- 2 MNXM1 + MNXM20 + MNXM37 + 2 MNXM169 => 2 MNXM741173 + 2 MNXM178 in the cytosol_13. MNXR100245_c13, encoded by HLV40_RS15120.
- MNXM263 + MNXM741173 => MNXM268 + MNXM20 in the cytosol_13. MNXR95160_c13, encoded by HLV40_RS10240 or HLV40_RS10580.
- MNXM20 + MNXM792 => MNXM741173 + MNXM1410 in the cytosol_13. MNXR95904_c13, encoded by HLV40_RS11530.
- MNXM8 + H2O + MNXM1410 => 2 MNXM1 + MNXM10 + MNXM1021 in the cytosol_13. MNXR102248_c13, encoded by HLV40_RS00235 or HLV40_RS04555.
- MNXM3 + MNXM727276 + MNXM1021 => MNXM40333 + MNXM9 + MNXM1104451 in the cytosol_13. MNXR188125_c13, encoded by HLV40_RS11165.
- MNXM1 + MNXM1105936 + MNXM1104451 => MNXM13 + MNXM1105762 + MNXM1104270 in the cytosol_13. MNXR192594_c13, no gene assigned.
- H2O + MNXM1104270 => MNXM162788 in the cytosol_13. MNXR147976_c13_r, encoded by HLV40_RS11620 or HLV40_RS11625.
- MNXM162788 => H2O + MNXM1104270 in the cytosol_13. MNXR147976_c13, encoded by HLV40_RS11620 or HLV40_RS11625.
- H2O + MNXM162788 => MNXM1 + MNXM727276 + MNXM1104965 in the cytosol_13. MNXR118585_c13, encoded by HLV40_RS01870.
- MNXM3 + MNXM727276 + MNXM1104965 => MNXM11 + MNXM728294 + MNXM162788 in the cytosol_13. MNXR154391_c13, encoded by HLV40_RS03290.
- MNXM162788 => MNXM1105912 in the cytosol_13. MNXR108069_c13_r, encoded by HLV40_RS15605.
- MNXM8 + MNXM1105912 => MNXM1 + MNXM10 + MNXM1103802 in the cytosol_13. MNXR189650_c13, encoded by HLV40_RS15605.
- MNXM1 + MNXM10 + MNXM728716 => MNXM8 + MNXM728621 in the cytosol_13. MNXR149056_c13, encoded by HLV40_RS03290 or HLV40_RS12480.
- MNXM1 + MNXM728621 + MNXM731940 => MNXM13 + MNXM728611 + MNXM740696 in the cytosol_13. MNXR149063_c13, encoded by HLV40_RS03290 or HLV40_RS03995 or HLV40_RS09940 or HLV40_RS09825 or HLV40_RS10090 or HLV40_RS11840 or HLV40_RS16605.
- MNXM1 + MNXM738702 + MNXM728611 => MNXM5 + MNXM725897 in the cytosol_13. MNXR152680_c13_r, encoded by HLV40_RS03290 or HLV40_RS03985.
- MNXM5 + MNXM1107192 => MNXM1 + MNXM738702 + MNXM46 in the cytosol_13. MNXR101444_c13, encoded by HLV40_RS14315.
- MNXM1 + MNXM738702 + MNXM20 + MNXM37 => MNXM5 + 2 MNXM741173 in the cytosol_13. MNXR100291_c13, encoded by HLV40_RS05905 and HLV40_RS05910.
- MNXM5 + MNXM727276 + MNXM69 => MNXM738702 + MNXM618 in the cytosol_13. MNXR106544_c13, encoded by HLV40_RS12570.
- MNXM1 + MNXM618 => MNXM13 + MNXM738242 in the cytosol_13. MNXR102239_c13, no gene assigned.
- H2O + MNXM738242 => 2 MNXM1 + MNXM727276 + MNXM39 in the cytosol_13. MNXR99473_c13, no gene assigned.
- MNXM1 + MNXM738702 + MNXM731032 => MNXM5 + MNXM1453 + MNXM90886 in the cytosol_13. MNXR145076_c13, encoded by HLV40_RS03625.
- MNXM1453 => MNXM405 in the cytosol_13. MNXR99850_c13, encoded by HLV40_RS07890.
- 2 MNXM405 => MNXM1 + 2 H2O + MNXM554 in the cytosol_13. MNXR103095_c13, encoded by HLV40_RS08015.
- MNXM1 + H2O + MNXM1103553 => MNXM729302 + MNXM1102152 in the cytosol_13. MNXR188177_c13, spontaneous (no gene).
- H2O + MNXM1102152 => MNXM1 + MNXM11 + MNXM1104385 in the cytosol_13. MNXR188541_c13, encoded by HLV40_RS07875.
- MNXM3 + H2O + MNXM37 + MNXM1104385 => 2 MNXM1 + MNXM11 + MNXM728294 + MNXM741173 + MNXM1101285 in the cytosol_13. MNXR188149_c13, encoded by HLV40_RS06460 or HLV40_RS16040.
- MNXM1 + MNXM1101285 + MNXM1104551 => MNXM1101279 + MNXM729592 in the cytosol_13. MNXR152878_c13_r, encoded by HLV39_RS10620.
- MNXM1101279 + MNXM729592 => MNXM1 + MNXM1101285 + MNXM1104551 in the cytosol_13. MNXR152878_c13, encoded by HLV39_RS10620.
- MNXM1 + MNXM738702 => MNXM5 + MNXM1108018 in the cytosol_13. MNXR100481_c13, encoded by HLV40_RS02740.
- MNXM8 + MNXM1108018 => MNXM1 + MNXM10 in the cytosol_13. MNXR101899_c13, encoded by HLV40_RS02740.
- MNXM1 + MNXM10 + MNXM733433 => MNXM8 + MNXM728618 in the cytosol_13. MNXR149075_c13, encoded by HLV40_RS03290 or HLV40_RS12480.
- MNXM1 + MNXM728618 + MNXM731940 => MNXM13 + MNXM728599 + MNXM740696 in the cytosol_13. MNXR149081_c13, encoded by HLV40_RS03290 or HLV40_RS03995 or HLV40_RS09940 or HLV40_RS09825 or HLV40_RS10090 or HLV40_RS11840 or HLV40_RS16605.
- MNXM1 + MNXM738702 + MNXM728599 => MNXM5 + MNXM733306 in the cytosol_13. MNXR152659_c13_r, encoded by HLV40_RS03290 or HLV40_RS03985.
- MNXM5 + MNXM727276 + MNXM244 => MNXM738702 + MNXM1104266 + MNXM13 in the cytosol_13. MNXR106650_c13, encoded by HLV40_RS10705 or HLV40_RS15635.
- 17 MNXM1 + 12 MNXM738702 + MNXM1104266 + 6 MNXM1106093 => 5 H2O + 12 MNXM5 + MNXM314 + 7 MNXM727276 + 6 MNXM13 in the cytosol_13. MNXR188305_c13, encoded by (HLV40_RS10095 and HLV40_RS16605) or (HLV40_RS04640 and HLV40_RS10095 and HLV40_RS16605).
- 2 MNXM1 + MNXM10 + MNXM314 => MNXM8 + H2O + MNXM13002 in the cytosol_13. MNXR95737_c13_r, encoded by HLV40_RS00235 or HLV40_RS03530 or HLV40_RS04580 or HLV40_RS05375 or HLV40_RS09930 or HLV40_RS10285 or HLV40_RS11035 or HLV40_RS11535 or HLV40_RS12360 or HLV40_RS14380.
- MNXM8 + H2O + MNXM13002 => 2 MNXM1 + MNXM10 + MNXM314 in the cytosol_13. MNXR95737_c13, encoded by HLV40_RS00235 or HLV40_RS03530 or HLV40_RS04580 or HLV40_RS05375 or HLV40_RS09930 or HLV40_RS10285 or HLV40_RS11035 or HLV40_RS11535 or HLV40_RS12360 or HLV40_RS14380.
- MNXM1 + MNXM10 + MNXM728711 => MNXM8 + MNXM728536 in the cytosol_13. MNXR149092_c13, encoded by HLV40_RS03290 or HLV40_RS12480.
- MNXM1 + MNXM727276 + MNXM728536 => MNXM1106160 + MNXM740696 in the cytosol_13. MNXR150904_c13, encoded by HLV39_RS08610.
- MNXM735438 + MNXM1106160 => MNXM732620 + MNXM1104633 in the cytosol_13. MNXR152839_c13, no gene assigned.
- H2O + MNXM1104633 => MNXM1106166 in the cytosol_13. MNXR192055_c13_r, encoded by HLV40_RS15605.
- MNXM1106166 => H2O + MNXM1104633 in the cytosol_13. MNXR192055_c13, encoded by HLV40_RS15605.
- MNXM8 + MNXM1106166 => MNXM1 + MNXM10 + MNXM1104713 in the cytosol_13. MNXR192518_c13, encoded by HLV40_RS15605.
- MNXM1 + MNXM10 + MNXM12236 => MNXM8 + MNXM89812 in the cytosol_13. MNXR135020_c13, encoded by HLV40_RS02275 or HLV40_RS08755 or HLV40_RS08760 and HLV40_RS02740 and HLV40_RS02265 or HLV40_RS14805 and HLV40_RS08750 and HLV40_RS08780 and HLV40_RS08790 and HLV40_RS08800 or HLV40_RS10810.
- MNXM8 + H2O + MNXM2212 => 2 MNXM1 + MNXM10 + MNXM29 in the cytosol_13. MNXR95752_c13, encoded by HLV40_RS04580 or HLV40_RS05375.
- MNXM1 + MNXM10 + MNXM162559 => MNXM8 + MNXM729096 in the cytosol_13. MNXR147290_c13, encoded by HLV40_RS12480.
- MNXM8 + H2O + MNXM1105058 => 2 MNXM1 + MNXM10 + MNXM1572 in the cytosol_13. MNXR192678_c13, encoded by HLV40_RS04580 or HLV40_RS05375.
- MNXM1 + MNXM10 + MNXM723089 => MNXM8 + MNXM13204 in the cytosol_13. MNXR144432_c13, encoded by HLV40_RS02275 or HLV40_RS08755 or HLV40_RS08760 or HLV40_RS08775 and HLV40_RS02740 or HLV40_RS08805 and HLV40_RS02265 or HLV40_RS14805 and HLV40_RS08750 and HLV40_RS08780 and HLV40_RS08785 and HLV40_RS08790 and HLV40_RS08800.
- MNXM8 + H2O + MNXM730614 => 2 MNXM1 + MNXM10 + MNXM3382 in the cytosol_13. MNXR152953_c13, encoded by HLV40_RS04580 or HLV40_RS05375.
- MNXM1 + MNXM10 + MNXM740100 => MNXM8 + MNXM376 in the cytosol_13. MNXR133773_c13, encoded by HLV40_RS10810.
- MNXM8 + MNXM1104965 => MNXM1 + MNXM10 + MNXM729595 in the cytosol_13. MNXR96232_c13, encoded by HLV40_RS15720.
- MNXM1 + MNXM10 + MNXM728719 => MNXM8 + MNXM6439 in the cytosol_13. MNXR150064_c13, encoded by HLV40_RS12480.
- H2O + MNXM6439 => MNXM1 + MNXM236 + MNXM740696 in the cytosol_13. MNXR150166_c13, no gene assigned.
- MNXM1 + MNXM738702 + MNXM392 => MNXM5 + MNXM732052 in the cytosol_13. MNXR100336_c13, encoded by HLV40_RS10235.
- MNXM5 + MNXM727276 + MNXM244 => MNXM1 + MNXM738702 + MNXM1106093 in the cytosol_13. MNXR106663_c13, encoded by HLV40_RS10705 or HLV40_RS15635.
- 19 MNXM1 + 13 MNXM738702 + MNXM1104266 + 7 MNXM1106093 => 6 H2O + 13 MNXM5 + 8 MNXM727276 + 7 MNXM13 + MNXM1107900 in the cytosol_13. MNXR100923_c13, encoded by (HLV40_RS10095 and HLV40_RS16605) or (HLV40_RS04640 and HLV40_RS10095 and HLV40_RS16605).
- H2O + MNXM5 + MNXM739946 => 2 MNXM1 + MNXM738702 + MNXM727604 in the cytosol_13. MNXR147145_c13, encoded by HLV40_RS00235 or HLV40_RS11535.
- MNXM1 + MNXM1455 => H2O + MNXM13 + MNXM730763 in the cytosol_13. MNXR145290_c13, encoded by HLV40_RS00060.
- MNXM737787 + MNXM730763 => H2O + MNXM741553 + MNXM739945 in the cytosol_13. MNXR146413_c13, encoded by HLV40_RS11390 or HLV40_RS11395.
- MNXM739945 + MNXM733314 => MNXM1107898 + MNXM258 in the cytosol_13. MNXR146501_c13, encoded by HLV40_RS06075.
- H2O + MNXM1107898 => MNXM9 + MNXM1105810 in the cytosol_13. MNXR99077_c13, encoded by HLV40_RS11235.
- MNXM3 + MNXM1105810 => MNXM1 + MNXM40333 + MNXM1107898 in the cytosol_13. MNXR145194_c13, encoded by HLV40_RS02415.
- MNXM37 + MNXM1107898 => MNXM741173 + MNXM1104065 in the cytosol_13. MNXR144996_c13, encoded by HLV40_RS08010 or HLV40_RS11205.
- MNXM1104266 + MNXM1104065 => MNXM1 + MNXM727276 + MNXM1105999 in the cytosol_13. MNXR190527_c13, encoded by HLV40_RS14370.
- H2O + MNXM1105999 => MNXM26 + MNXM1104065 in the cytosol_13. MNXR190617_c13, encoded by HLV40_RS11200.
- H2O + MNXM1104065 => MNXM729302 + MNXM1107898 in the cytosol_13. MNXR115917_c13, encoded by HLV39_RS09750.